# Fatty acid metabolism - Kingella kingae
KEGG pathway kki01212
Organism: Kingella kingae (Prokaryotes > Bacteria > Betaproteobacteria > Kingella)
Projected from a reference pathway through KEGG orthologs, so not all of it need apply to this organism.
Only part of this genome's gene assignments is listed here.
Class: Pathway map

[Fatty acid biosynthesis, elongation (module M00083, complete in this genome)]
(1) Acetyl-[acyl-carrier protein] + Malonyl-[acyl-carrier protein] => Acetoacetyl-[acp]. Acetyl-[acyl-carrier protein] + Malonyl-[acyl-carrier protein] <=> Acetoacetyl-[acp] + CO2 + Acyl-carrier protein (R04355, EC 2.3.1.179, 2.3.1.41). Catalysed by 3-oxoacyl-[acyl-carrier-protein] synthase I: fabF (KKKWG1_1470); 3-oxoacyl-[acyl-carrier-protein] synthase II: fabF (KKKWG1_0456), fabF (KKKWG1_1467).
(2) Acetoacetyl-[acp] => (3R)-3-Hydroxybutanoyl-[acyl-carrier protein]. (3R)-3-Hydroxybutanoyl-[acyl-carrier protein] + NADP+ <=> Acetoacetyl-[acp] + NADPH + H+ (R04533, EC 1.1.1.100). Catalysed by 3-oxoacyl-[acyl-carrier protein] reductase: fabG (KKKWG1_1468), fabG (KKKWG1_1585).
(3) (3R)-3-Hydroxybutanoyl-[acyl-carrier protein] => But-2-enoyl-[acyl-carrier protein]. (3R)-3-Hydroxybutanoyl-[acyl-carrier protein] <=> But-2-enoyl-[acyl-carrier protein] + H2O (R04428, EC 4.2.1.59). Catalysed by 3-hydroxyacyl-[acyl-carrier-protein] dehydratase: fabZ (KKKWG1_0451).
(4) But-2-enoyl-[acyl-carrier protein] => Butyryl-[acp]. Butyryl-[acp] + NAD+ <=> But-2-enoyl-[acyl-carrier protein] + NADH + H+ (R04429, EC 1.3.1.9). Catalysed by enoyl-[acyl-carrier protein] reductase I: fabI (KKKWG1_1983). Alternatively: Butyryl-[acp] + NADP+ <=> But-2-enoyl-[acyl-carrier protein] + NADPH + H+ (R04430, EC 1.3.1.10). Catalysed by enoyl-[acyl-carrier protein] reductase I: fabI.
(5) Butyryl-[acp] + Malonyl-[acyl-carrier protein] => 3-Oxohexanoyl-[acp]. Butyryl-[acp] + Malonyl-[acyl-carrier protein] <=> 3-Oxohexanoyl-[acp] + CO2 + Acyl-carrier protein (R04952, EC 2.3.1.179, 2.3.1.41). Catalysed by 3-oxoacyl-[acyl-carrier-protein] synthase I: fabF; 3-oxoacyl-[acyl-carrier-protein] synthase II: fabF.
(6) 3-Oxohexanoyl-[acp] => (3R)-3-Hydroxyhexanoyl-[acyl-carrier protein]. (3R)-3-Hydroxyhexanoyl-[acyl-carrier protein] + NADP+ <=> 3-Oxohexanoyl-[acp] + NADPH + H+ (R04953, EC 1.1.1.100). Catalysed by 3-oxoacyl-[acyl-carrier protein] reductase: fabG.
(7) (3R)-3-Hydroxyhexanoyl-[acyl-carrier protein] => trans-Hex-2-enoyl-[acp]. (3R)-3-Hydroxyhexanoyl-[acyl-carrier protein] <=> trans-Hex-2-enoyl-[acp] + H2O (R04954, EC 4.2.1.59). Catalysed by 3-hydroxyacyl-[acyl-carrier-protein] dehydratase: fabZ.
(8) trans-Hex-2-enoyl-[acp] => Hexanoyl-[acp]. Hexanoyl-[acp] + NAD+ <=> trans-Hex-2-enoyl-[acp] + NADH + H+ (R04955, EC 1.3.1.9). Catalysed by enoyl-[acyl-carrier protein] reductase I: fabI. Alternatively: Hexanoyl-[acp] + NADP+ <=> trans-Hex-2-enoyl-[acp] + NADPH + H+ (R04956, EC 1.3.1.10). Catalysed by enoyl-[acyl-carrier protein] reductase I: fabI.
(9) Hexanoyl-[acp] + Malonyl-[acyl-carrier protein] => 3-Oxooctanoyl-[acp]. Hexanoyl-[acp] + Malonyl-[acyl-carrier protein] <=> 3-Oxooctanoyl-[acp] + CO2 + Acyl-carrier protein (R04957, EC 2.3.1.179, 2.3.1.41). Catalysed by 3-oxoacyl-[acyl-carrier-protein] synthase I: fabF; 3-oxoacyl-[acyl-carrier-protein] synthase II: fabF.
(10) 3-Oxooctanoyl-[acp] => (3R)-3-Hydroxyoctanoyl-[acyl-carrier protein]. (3R)-3-Hydroxyoctanoyl-[acyl-carrier protein] + NADP+ <=> 3-Oxooctanoyl-[acp] + NADPH + H+ (R04536, EC 1.1.1.100). Catalysed by 3-oxoacyl-[acyl-carrier protein] reductase: fabG.
(11) (3R)-3-Hydroxyoctanoyl-[acyl-carrier protein] => trans-Oct-2-enoyl-[acp]. (3R)-3-Hydroxyoctanoyl-[acyl-carrier protein] <=> trans-Oct-2-enoyl-[acp] + H2O (R04537, EC 4.2.1.59). Catalysed by 3-hydroxyacyl-[acyl-carrier-protein] dehydratase: fabZ.
(12) trans-Oct-2-enoyl-[acp] => Octanoyl-[acp]. Octanoyl-[acp] + NAD+ <=> trans-Oct-2-enoyl-[acp] + NADH + H+ (R04958, EC 1.3.1.9). Catalysed by enoyl-[acyl-carrier protein] reductase I: fabI. Alternatively: Octanoyl-[acp] + NADP+ <=> trans-Oct-2-enoyl-[acp] + NADPH + H+ (R04959, EC 1.3.1.10). Catalysed by enoyl-[acyl-carrier protein] reductase I: fabI.
(13) Octanoyl-[acp] + Malonyl-[acyl-carrier protein] => 3-Oxodecanoyl-[acp]. Octanoyl-[acp] + Malonyl-[acyl-carrier protein] <=> 3-Oxodecanoyl-[acp] + CO2 + Acyl-carrier protein (R04960, EC 2.3.1.179, 2.3.1.41). Catalysed by 3-oxoacyl-[acyl-carrier-protein] synthase I: fabF; 3-oxoacyl-[acyl-carrier-protein] synthase II: fabF.
(14) 3-Oxodecanoyl-[acp] => (3R)-3-Hydroxydecanoyl-[acyl-carrier protein]. (3R)-3-Hydroxydecanoyl-[acyl-carrier protein] + NADP+ <=> 3-Oxodecanoyl-[acp] + NADPH (R04534, EC 1.1.1.100). Catalysed by 3-oxoacyl-[acyl-carrier protein] reductase: fabG.
(15) (3R)-3-Hydroxydecanoyl-[acyl-carrier protein] => trans-Dec-2-enoyl-[acp]. (3R)-3-Hydroxydecanoyl-[acyl-carrier protein] <=> trans-Dec-2-enoyl-[acp] + H2O (R04535, EC 4.2.1.59). Catalysed by 3-hydroxyacyl-[acyl-carrier-protein] dehydratase: fabZ.
(16) trans-Dec-2-enoyl-[acp] => Decanoyl-[acp]. Decanoyl-[acp] + NAD+ <=> trans-Dec-2-enoyl-[acp] + NADH + H+ (R04961, EC 1.3.1.9). Catalysed by enoyl-[acyl-carrier protein] reductase I: fabI. Alternatively: Decanoyl-[acp] + NADP+ <=> trans-Dec-2-enoyl-[acp] + NADPH + H+ (R04962, EC 1.3.1.10). Catalysed by enoyl-[acyl-carrier protein] reductase I: fabI.
(17) Decanoyl-[acp] + Malonyl-[acyl-carrier protein] => 3-Oxododecanoyl-[acp]. Decanoyl-[acp] + Malonyl-[acyl-carrier protein] <=> 3-Oxododecanoyl-[acp] + CO2 + Acyl-carrier protein (R04963, EC 2.3.1.179, 2.3.1.41). Catalysed by 3-oxoacyl-[acyl-carrier-protein] synthase I: fabF; 3-oxoacyl-[acyl-carrier-protein] synthase II: fabF.
(18) 3-Oxododecanoyl-[acp] => (3R)-3-Hydroxydodecanoyl-[acyl-carrier protein]. (3R)-3-Hydroxydodecanoyl-[acyl-carrier protein] + NADP+ <=> 3-Oxododecanoyl-[acp] + NADPH + H+ (R04964, EC 1.1.1.100). Catalysed by 3-oxoacyl-[acyl-carrier protein] reductase: fabG.
(19) (3R)-3-Hydroxydodecanoyl-[acyl-carrier protein] => trans-Dodec-2-enoyl-[acp]. (3R)-3-Hydroxydodecanoyl-[acyl-carrier protein] <=> trans-Dodec-2-enoyl-[acp] + H2O (R04965, EC 4.2.1.59). Catalysed by 3-hydroxyacyl-[acyl-carrier-protein] dehydratase: fabZ.
(20) trans-Dodec-2-enoyl-[acp] => Dodecanoyl-[acyl-carrier protein]. Dodecanoyl-[acyl-carrier protein] + NAD+ <=> trans-Dodec-2-enoyl-[acp] + NADH + H+ (R04724, EC 1.3.1.9). Catalysed by enoyl-[acyl-carrier protein] reductase I: fabI. Alternatively: Dodecanoyl-[acyl-carrier protein] + NADP+ <=> trans-Dodec-2-enoyl-[acp] + NADPH + H+ (R04725, EC 1.3.1.10). Catalysed by enoyl-[acyl-carrier protein] reductase I: fabI.
(21) Dodecanoyl-[acyl-carrier protein] + Malonyl-[acyl-carrier protein] => 3-Oxotetradecanoyl-[acp]. Dodecanoyl-[acyl-carrier protein] + Malonyl-[acyl-carrier protein] <=> 3-Oxotetradecanoyl-[acp] + CO2 + Acyl-carrier protein (R04726, EC 2.3.1.179, 2.3.1.41). Catalysed by 3-oxoacyl-[acyl-carrier-protein] synthase I: fabF; 3-oxoacyl-[acyl-carrier-protein] synthase II: fabF.
(22) 3-Oxotetradecanoyl-[acp] => (3R)-3-Hydroxytetradecanoyl-[acyl-carrier protein]. (3R)-3-Hydroxytetradecanoyl-[acyl-carrier protein] + NADP+ <=> 3-Oxotetradecanoyl-[acp] + NADPH + H+ (R04566, EC 1.1.1.100). Catalysed by 3-oxoacyl-[acyl-carrier protein] reductase: fabG.
(23) (3R)-3-Hydroxytetradecanoyl-[acyl-carrier protein] => trans-Tetradec-2-enoyl-[acp]. (3R)-3-Hydroxytetradecanoyl-[acyl-carrier protein] <=> trans-Tetradec-2-enoyl-[acp] + H2O (R04568, EC 4.2.1.59). Catalysed by 3-hydroxyacyl-[acyl-carrier-protein] dehydratase: fabZ.
(24) trans-Tetradec-2-enoyl-[acp] => Tetradecanoyl-[acp]. Tetradecanoyl-[acp] + NAD+ <=> trans-Tetradec-2-enoyl-[acp] + NADH + H+ (R04966, EC 1.3.1.9). Catalysed by enoyl-[acyl-carrier protein] reductase I: fabI. Alternatively: Tetradecanoyl-[acp] + NADP+ <=> trans-Tetradec-2-enoyl-[acp] + NADPH + H+ (R04967, EC 1.3.1.10). Catalysed by enoyl-[acyl-carrier protein] reductase I: fabI.
(25) Tetradecanoyl-[acp] + Malonyl-[acyl-carrier protein] => 3-Oxohexadecanoyl-[acp]. Tetradecanoyl-[acp] + Malonyl-[acyl-carrier protein] <=> 3-Oxohexadecanoyl-[acp] + CO2 + Acyl-carrier protein (R04968, EC 2.3.1.179, 2.3.1.41). Catalysed by 3-oxoacyl-[acyl-carrier-protein] synthase I: fabF; 3-oxoacyl-[acyl-carrier-protein] synthase II: fabF.
(26) 3-Oxohexadecanoyl-[acp] => (3R)-3-Hydroxypalmitoyl-[acyl-carrier protein]. (3R)-3-Hydroxypalmitoyl-[acyl-carrier protein] + NADP+ <=> 3-Oxohexadecanoyl-[acp] + NADPH + H+ (R04543, EC 1.1.1.100). Catalysed by 3-oxoacyl-[acyl-carrier protein] reductase: fabG.
(27) (3R)-3-Hydroxypalmitoyl-[acyl-carrier protein] => trans-Hexadec-2-enoyl-[acp]. (3R)-3-Hydroxypalmitoyl-[acyl-carrier protein] <=> trans-Hexadec-2-enoyl-[acp] + H2O (R04544, EC 4.2.1.59). Catalysed by 3-hydroxyacyl-[acyl-carrier-protein] dehydratase: fabZ.
(28) trans-Hexadec-2-enoyl-[acp] => Hexadecanoyl-[acp]. Hexadecanoyl-[acp] + NAD+ <=> trans-Hexadec-2-enoyl-[acp] + NADH + H+ (R04969, EC 1.3.1.9). Catalysed by enoyl-[acyl-carrier protein] reductase I: fabI. Alternatively: Hexadecanoyl-[acp] + NADP+ <=> trans-Hexadec-2-enoyl-[acp] + NADPH + H+ (R04970, EC 1.3.1.10). Catalysed by enoyl-[acyl-carrier protein] reductase I: fabI.

[Fatty acid biosynthesis, initiation (module M00082, complete in this genome)]
(1) Acetyl-CoA => Malonyl-CoA. ATP + Acetyl-CoA + HCO3- <=> ADP + Orthophosphate + Malonyl-CoA (R00742, EC 6.4.1.2). Catalysed by acetyl-CoA carboxylase, biotin carboxylase subunit: accC (KKKWG1_1944); acetyl-CoA carboxylase carboxyl transferase subunit alpha: accA (KKKWG1_0706); acetyl-CoA carboxylase carboxyl transferase subunit beta: accD (KKKWG1_2083); acetyl-CoA carboxylase biotin carboxyl carrier protein: accB (KKKWG1_1943).
(2) Malonyl-CoA => Malonyl-[acyl-carrier protein]. Malonyl-CoA + Acyl-carrier protein <=> CoA + Malonyl-[acyl-carrier protein] (R01626, EC 2.3.1.39). Catalysed by [acyl-carrier-protein] S-malonyltransferase: fabD (KKKWG1_1587).
(3) From the substrate of step 1: Acetyl-CoA => Acetyl-[acyl-carrier protein]. Reaction R01624.
(4) Acetyl-[acyl-carrier protein] + Malonyl-[acyl-carrier protein] => Acetoacetyl-[acp]. Reaction R04355 (fabF), as in step 1 of module M00083.
* Alternative to steps 3-4: Acetyl-CoA + Malonyl-[acyl-carrier protein] => Acetoacetyl-[acp]. Acetyl-CoA + Malonyl-[acyl-carrier protein] <=> Acetoacetyl-[acp] + CoA + CO2 (R10707, EC 2.3.1.180). Catalysed by 3-oxoacyl-[acyl-carrier-protein] synthase III: fabH (KKKWG1_2057).

[Further reactions]
* Hexadecanoic acid => Palmitoyl-CoA. ATP + Hexadecanoic acid + CoA <=> AMP + Palmitoyl-CoA + Diphosphate (R01280, EC 6.2.1.3). Catalysed by long-chain-fatty-acid---CoA ligase: fadD (KKKWG1_1252).
* Hexadecanoyl-[acp] => 3-Oxostearoyl-[acp]. Hexadecanoyl-[acp] + Malonyl-[acyl-carrier protein] <=> 3-Oxostearoyl-[acp] + Acyl-carrier protein + CO2 (R07762, EC 2.3.1.179, 2.3.1.41). Catalysed by 3-oxoacyl-[acyl-carrier-protein] synthase I: fabF; 3-oxoacyl-[acyl-carrier-protein] synthase II: fabF.
* 3-Oxostearoyl-[acp] => (3R)-3-Hydroxyoctadecanoyl-[acyl-carrier protein]. 3-Oxostearoyl-[acp] + NADPH + H+ <=> (3R)-3-Hydroxyoctadecanoyl-[acyl-carrier protein] + NADP+ (R07763, EC 1.1.1.100). Catalysed by 3-oxoacyl-[acyl-carrier protein] reductase: fabG.
* (3R)-3-Hydroxyoctadecanoyl-[acyl-carrier protein] => (2E)-Octadecenoyl-[acp]. (3R)-3-Hydroxyoctadecanoyl-[acyl-carrier protein] <=> (2E)-Octadecenoyl-[acp] + H2O (R07764, EC 2.3.1.-, 4.2.1.-). Catalysed by 3-hydroxyacyl-[acyl-carrier-protein] dehydratase: fabZ.
* (2E)-Octadecenoyl-[acp] => Octadecanoyl-[acyl-carrier protein]. (2E)-Octadecenoyl-[acp] + NADH + H+ <=> Octadecanoyl-[acyl-carrier protein] + NAD+ (R07765, EC 1.3.1.9). Catalysed by enoyl-[acyl-carrier protein] reductase I: fabI.

[Modules complete in this genome]
* beta-Oxidation, acyl-CoA synthesis (M00086)
* Fatty acid biosynthesis, initiation (M00082)
* Fatty acid biosynthesis, elongation (M00083)
